Fatty Acid Degradation in Rubrobacter radiotolerans
Subsystem of KBase model GCF_000661895.1, a genome-scale metabolic model of Rubrobacter radiotolerans. It holds 4 reactions and 15 genes.
The model file names no subsystems; reactions are grouped by the subsystem or pathway that their identifiers have in BiGG, VMH, KEGG or MetaCyc, so a group may be only a fragment of its pathway.

reaction | equation | compartment | EC | gene rule | PMID
rxn01451_c0: (S)-3-Hydroxybutanoyl-CoA:NAD+ oxidoreductase | NAD + (S)-3-Hydroxybutyryl-CoA ⇌ NADH + H+ + Acetoacetyl-CoA | cytosol | 1.1.1.211, 1.1.1.35 | RRADSPS_RS12915 and RRADSPS_RS04000 and RRADSPS_RS09270 | -
rxn00178_c0: Acetyl-CoA:acetyl-CoA C-acetyltransferase | 2 Acetyl-CoA ⇌ CoA + Acetoacetyl-CoA | cytosol | 2.3.1.9 | RRADSPS_RS02110 or (RRADSPS_RS02985 and RRADSPS_RS09265 and RRADSPS_RS10640 and RRADSPS_RS05330) or (RRADSPS_RS02985 and RRADSPS_RS09265 and RRADSPS_RS10640 and RRADSPS_RS05330) | -
rxn02167_c0: (S)-3-Hydroxybutanoyl-CoA hydro-lyase | (S)-3-Hydroxybutyryl-CoA ⇌ H2O + Crotonyl-CoA | cytosol | 4.2.1.-, 4.2.1.17, 4.2.1.55 | RRADSPS_RS00415 and RRADSPS_RS10645 and RRADSPS_RS09240 and RRADSPS_RS08370 and RRADSPS_RS03075 and RRADSPS_RS08465 | -
rxn00872_c0: Butanoyl-CoA:oxygen 2-oxidoreductase | Crotonyl-CoA + FADH2 → FAD + H+ + Butyryl-CoA | cytosol | 1.3.3.6, 1.3.8.1, 1.3.99.- | RRADSPS_RS08235 | -

Genes: RRADSPS_RS12915, RRADSPS_RS04000, RRADSPS_RS09270, RRADSPS_RS02110, RRADSPS_RS02985, RRADSPS_RS09265, RRADSPS_RS10640, RRADSPS_RS05330, RRADSPS_RS08235, RRADSPS_RS00415, RRADSPS_RS10645, RRADSPS_RS09240, RRADSPS_RS08370, RRADSPS_RS03075, RRADSPS_RS08465